Fatty acid metabolism in Cereibacter sphaeroides
Subsystem of Rhodobacter_sphaeroides_metabolic_model_iRsp1140 (Fxe/biomodels), a genome-scale metabolic model of Cereibacter sphaeroides. It holds 28 reactions and 7 genes.

reaction | equation | compartment | EC | gene rule | PMID
thiolase | 2 Acetyl-CoA ⇌ CoA + Acetoacetyl-CoA | cytosol | - | RSP_1354 or RSP_3184 or RSP_0745 or RSP_2197 | -
thiolase | Acetyl-CoA + Butanoyl-CoA ⇌ CoA + 3-Oxohexanoyl-CoA | cytosol | - | RSP_1354 or RSP_3184 or RSP_0745 or RSP_2197 or RSP_3536 | -
3-hydroxyacyl-CoA dehydrogenase / short chain enoyl-CoA hydratase | (S)-Hydroxyhexanoyl-CoA + NAD ⇌ 3-Oxohexanoyl-CoA + NADH + H | cytosol | - | RSP_3535 or RSP_2196 | -
thiolase | Hexanoyl-CoA + Acetyl-CoA ⇌ CoA + 3-Oxooctanoyl-CoA | cytosol | - | RSP_3536 | -
3-hydroxyacyl-CoA dehydrogenase / short chain enoyl-CoA hydratase | (S)-Hydroxyoctanoyl-CoA + NAD ⇌ 3-Oxooctanoyl-CoA + NADH + H | cytosol | - | RSP_3535 or RSP_2196 | -
thiolase | Octanoyl-CoA + Acetyl-CoA ⇌ CoA + 3-Oxodecanoyl-CoA | cytosol | - | RSP_3536 | -
3-hydroxyacyl-CoA dehydrogenase / short chain enoyl-CoA hydratase | (S)-Hydroxydecanoyl-CoA + NAD ⇌ 3-Oxodecanoyl-CoA + NADH + H | cytosol | - | RSP_3535 or RSP_2196 | -
thiolase | Decanoyl-CoA + Acetyl-CoA ⇌ CoA + 3-Oxododecanoyl-CoA | cytosol | - | RSP_3536 | -
3-hydroxyacyl-CoA dehydrogenase / short chain enoyl-CoA hydratase | (S)-3-Hydroxydodecanoyl-CoA + NAD ⇌ 3-Oxododecanoyl-CoA + NADH + H | cytosol | - | RSP_3535 or RSP_2196 | -
thiolase | Lauroyl-CoA + Acetyl-CoA ⇌ CoA + 3-Oxotetradecanoyl-CoA | cytosol | - | RSP_3536 | -
3-hydroxyacyl-CoA dehydrogenase / short chain enoyl-CoA hydratase | (S)-3-Hydroxytetradecanoyl-CoA + NAD ⇌ 3-Oxotetradecanoyl-CoA + NADH + H | cytosol | - | RSP_3535 or RSP_2196 | -
thiolase | Tetradecanoyl-CoA + Acetyl-CoA ⇌ CoA + 3-Oxopalmitoyl-CoA | cytosol | - | RSP_3536 | -
3-hydroxyacyl-CoA dehydrogenase / short chain enoyl-CoA hydratase | (S)-3-Hydroxyhexadecanoyl-CoA + NAD ⇌ 3-Oxopalmitoyl-CoA + NADH + H | cytosol | - | RSP_3535 or RSP_2196 | -
thiolase | Propanoyl-CoA + Acetyl-CoA ⇌ CoA + 2-Methylacetoacetyl-CoA | cytosol | - | RSP_3536 | -
thiolase | 5-Methylhex-4-enoyl-CoA + Acetyl-CoA ⇌ CoA + 7-Methyl-3-oxo-6-octenoyl-CoA | cytosol | - | RSP_3536 | -
enoyl-CoA hydratase | (S)-3-Hydroxyhexadecanoyl-CoA ⇌ trans-Hexadec-2-enoyl-CoA + H2O | cytosol | - | RSP_2196 | -
enoyl-CoA hydratase | (S)-3-Hydroxytetradecanoyl-CoA ⇌ trans-Tetradec-2-enoyl-CoA + H2O | cytosol | - | RSP_2196 | -
enoyl-CoA hydratase | (S)-3-Hydroxydodecanoyl-CoA ⇌ 2-trans-Dodecenoyl-CoA + H2O | cytosol | - | RSP_2196 | -
enoyl-CoA hydratase | (S)-Hydroxydecanoyl-CoA ⇌ trans-Dec-2-enoyl-CoA + H2O | cytosol | - | RSP_2196 | -
enoyl-CoA hydratase | (S)-Hydroxyoctanoyl-CoA ⇌ trans-Oct-2-enoyl-CoA + H2O | cytosol | - | RSP_2196 | -
enoyl-CoA hydratase | (S)-Hydroxyhexanoyl-CoA ⇌ trans-Hex-2-enoyl-CoA + H2O | cytosol | - | RSP_2196 | -
enoyl-CoA hydratase | (S)-3-Hydroxybutanoyl-CoA → Crotonoyl-CoA + H2O | cytosol | - | RSP_2196 | -
enoyl-CoA hydratase | 3-Hydroxyisovaleryl-CoA ⇌ 3-Methylcrotonyl-CoA + H2O | cytosol | - | RSP_2196 | -
thiolase | 3-Methylcrotonyl-CoA + Acetyl-CoA ⇌ CoA + 5-Methyl-3-oxo-4-hexenoyl-CoA | cytosol | - | RSP_3536 | -
enoyl-CoA hydratase | (S)-3-Hydroxyisobutyryl-CoA ⇌ 2-Methylprop-2-enoyl-CoA + H2O | cytosol | - | RSP_2196 | -
enoyl-CoA hydratase | (2S,3S)-3-Hydroxy-2-methylbutanoyl-CoA ⇌ 2-Methylbut-2-enoyl-CoA + H2O + H | cytosol | - | RSP_2196 | -
enoyl-CoA hydratase | 3-Hydroxy-5-methylhex-4-enoyl-CoA ⇌ (2E)-5-Methylhexa-2,4-dienoyl-CoA + H2O | cytosol | - | RSP_2196 | -
enoyl-CoA hydratase | 3-Hydroxypropionyl-CoA ⇌ Propenoyl-CoA + H2O | cytosol | - | RSP_2196 | -

Genes: RSP_1354, RSP_3184, RSP_0745, RSP_2197, RSP_3536, RSP_2196, RSP_3535